# Galactose metabolism - Pseudomonas aeruginosa LESB58
KEGG pathway pag00052
Organism: Pseudomonas aeruginosa LESB58 (Prokaryotes > Bacteria > other Gammaproteobacteria > Pseudomonas)
Projected from a reference pathway through KEGG orthologs, so not all of it need apply to this organism.
Class: Metabolism > Carbohydrate metabolism

[Reactions]
UDP-alpha-D-galactose <=> UDP-glucose. UDP-glucose <=> UDP-alpha-D-galactose (R00291, EC 5.1.3.2). Catalysed by UDP-glucose 4-epimerase: PLES_09081.
alpha-D-Glucose <=> alpha-D-Glucose 6-phosphate. ATP + alpha-D-Glucose <=> ADP + alpha-D-Glucose 6-phosphate (R01786, EC 2.7.1.2). Catalysed by glucokinase: glk (PLES_18751).
D-Glucose 1-phosphate <=> UDP-glucose. UTP + D-Glucose 1-phosphate <=> Diphosphate + UDP-glucose (R00289, EC 2.7.7.9). Catalysed by UTP--glucose-1-phosphate uridylyltransferase: galU (PLES_33001).
D-Glucose 1-phosphate <=> alpha-D-Glucose 6-phosphate (R00959, EC 5.4.2.2). Catalysed by phosphomannomutase / phosphoglucomutase: algC (PLES_57171).
